361854.0 (lanl/friendlyNets): Reactions with no subsystem (part 1 of 2)
Organism: Bifidobacterium parmae
208 reactions and 178 genes.

reaction | equation | compartment | EC | gene rule | PMID
FACOAL160(ISO) | CoA + fa6 + ATP -> AMP + fa6coa + PPi | cytosol | 6.2.1.3 | WP_101622743.1 or WP_101623078.1 or WP_101622607.1 or WP_101622742.1 | -
DNA replication | -> DNA replication | cytosol | - | WP_243394295.1 or (WP_101623158.1 and WP_101622153.1 and (WP_101622284.1 or WP_101623238.1) and WP_101622097.1 and WP_101622699.1 and WP_101622199.1 and WP_101622039.1 and WP_101622983.1 and WP_101622149.1 and WP_101622698.1 and WP_101622152.1 and WP_101622378.1 and WP_101623157.1 and WP_101622229.1) or WP_101621907.1 | -
biomass | 0.00719528 Siroheme + 0.00719528 Calomide + 0.00309563 glycerol teichoic acid (n=45), linked, unsubstituted + 0.0251172 Phosphatidylglycerol dioctadecanoyl + 0.00309563 Stearoyllipoteichoic acid (n=24), linked, unsubstituted + 0.00719528 Sulfate + 0.00309563 Stearoyllipoteichoic acid (n=24), linked, glucose substituted + 0.0251172 phosphatidylethanolamine dioctadecanoyl + 0.00719528 Fe2+ + 0.00719528 Heme + 0.0251172 Stearoylcardiolipin (B. subtilis) + 0.00309563 Stearoyllipoteichoic acid (n=24), linked, N-acetyl-D-glucosamine + 0.00309563 glycerol teichoic acid (n=45), linked, D-ala substituted + 0.00309563 tcam + 0.00719528 Ca2+ + 0.00719528 GSH + 0.00309563 Stearoyllipoteichoic acid (n=24), linked, D-alanine substituted + 0.00309563 glycerol teichoic acid (n=45), linked, glucose substituted + 0.00719528 2-Demethylmenaquinone 8 + 0.0116907 dGTP + 0.00719528 S-Adenosyl-L-methionine + 0.409331 Glycine + 0.176189 L-Phenylalanine + RNA transcription + Protein biosynthesis + 0.161028 L-Proline + 0.00719528 Mn2+ + 0.00719528 Tetrahydrofolate + 0.00719528 FAD + 0.0544956 L-Tryptophan + 0.0151845 TTP + 0.0424026 GTP + 0.11104 L-Tyrosine + 0.186842 L-Threonine + 0.267561 L-Alanine + 0.0261242 CTP + 0.261005 L-Glutamine + 41.2914 ATP + 0.00719528 NADP + 0.056954 L-Cysteine + 0.00719528 BIOT + 0.193398 L-Arginine + 0.00719528 Putrescine + 0.34746 L-Leucine + 0.00719528 UDP-N-acetylglucosamine + 0.00719528 CoA + 0.00719528 ACP + 0.00719528 Spermidine + 0.148326 L-Aspartate + 0.00719528 TPP + 0.00719528 Mg + 0.00309563 Bactoprenyl diphosphate + 0.00719528 NAD + DNA replication + 0.261005 L-Glutamate + 0.00309563 Peptidoglycan polymer (n subunits) + 0.0151845 dATP + 0.00719528 FMN + 0.00719528 K+ + 0.216753 L-Serine + 0.00719528 Zn2+ + 0.00719528 Menaquinone 8 + 0.307716 L-Valine + 0.148326 L-Asparagine + 41.257 H+ + 0.0819482 L-Histidine + 0.113498 L-Methionine + 0.00719528 Cl- + 0.0116907 dCTP + 0.00719528 Riboflavin + 0.270429 L-Isoleucine + 0.0282247 UTP + 0.00719528 5-Methyltetrahydrofolate + 0.00719528 fe3 + 0.323695 L-Lysine + 0.00719528 10-Formyltetrahydrofolate + 0.00719528 Ubiquinone-8 + 0.00719528 Co2+ + 0.00719528 Cu2+ + 0.00719528 Pyridoxal phosphate -> 0.00719528 Cobinamide + 0.00719528 Dimethylbenzimidazole + Biomass + 41.2498 Phosphate + 0.00719528 apo-ACP + 41.257 ADP + 0.0123825 Peptidoglycan polymer (n-1 subunits) + 45.354 H2O + 0.184897 PPi | cytosol | - | - | -
Peptidoglycan subunit synthesis | Peptidoglycan polymer (n-1 subunits) + Undecaprenyl-diphospho-N-acetylmuramoyl--N-acetylglucosamine-L-ala-D-glu-meso-2-6-diaminopimeloyl-D-ala-D-ala <-> Bactoprenyl diphosphate + Peptidoglycan polymer (n subunits) | cytosol | - | WP_101623164.1 or WP_101621354.1 | -
Teichoic acid (glucose substituted) export | Prenol-45n teichoic acid-glucose substituted + Peptidoglycan polymer (n-1 subunits) -> H+ + Undecaprenylphosphate + glycerol teichoic acid (n=45), linked, glucose substituted | cytosol | 3.6.3.40 | - | -
Teichoic acid (unsubstituted) export | Prenol-45n teichoic acid + Peptidoglycan polymer (n-1 subunits) -> H+ + Undecaprenylphosphate + glycerol teichoic acid (n=45), linked, unsubstituted | cytosol | 3.6.3.40 | - | -
Teichoic acid (D-alanine substituted) export | Prenol-45n teichoic acid-alanine substituted + Peptidoglycan polymer (n-1 subunits) -> H+ + Undecaprenylphosphate + glycerol teichoic acid (n=45), linked, D-ala substituted | cytosol | 3.6.3.40 | - | -
aminopeptidase | gly-asp-L + H2O <-> Glycine + L-Aspartate | cytosol | 3.4.13.18 | WP_101621902.1 or WP_101621902.1 or WP_101622538.1 or WP_101621403.1 | -
Gly-Phe aminopeptidase | Gly-Phe + H2O <-> L-Phenylalanine + Glycine | cytosol | 3.4.11.2 | WP_101621902.1 or WP_101621902.1 or WP_101622538.1 or WP_101621403.1 | -
aminopeptidase | H2O + L-alanylglycine <-> L-Alanine + Glycine | cytosol | 3.4.13.18 | WP_101621902.1 or WP_101621902.1 or WP_101622538.1 or WP_101621403.1 | -
Gly-Try aminopeptidase | Gly-Tyr + H2O <-> Glycine + L-Tyrosine | cytosol | 3.4.11.2 | WP_101621902.1 or WP_101621902.1 or WP_101622538.1 or WP_101621403.1 | -
aminopeptidase | Gly-Gln + H2O <-> Glycine + L-Glutamine | cytosol | 3.4.13.18 | WP_101621902.1 or WP_101621902.1 or WP_101622538.1 or WP_101621403.1 | -
Gly-Cys aminopeptidase | Gly-Cys + H2O <-> Glycine + L-Cysteine | cytosol | 3.4.11.2 | WP_101621902.1 or WP_101621902.1 or WP_101622538.1 or WP_101621403.1 | -
methionyl aminopeptidase | gly-glu-L + H2O <-> L-Glutamate + Glycine | cytosol | - | WP_101621902.1 or WP_101621902.1 or WP_101622538.1 or WP_101621403.1 | -
10-Formyltetrahydrofolate:L-glutamate ligase (ADP-forming) | 10-Formyltetrahydrofolate + ATP + L-Glutamate -> Phosphate + 10-Formyl-THF-L-glutamate + ADP + H+ | cytosol | 6.3.2.12, 6.3.2.17 | WP_165784887.1 and WP_165784887.1 | -
methionyl aminopeptidase | H2O + ala-L-glu-L <-> L-Glutamate + L-Alanine | cytosol | - | WP_101621902.1 or WP_101621902.1 or WP_101622538.1 or WP_101621403.1 | -
methionyl aminopeptidase | H2O + ala-L-Thr-L <-> L-Threonine + L-Alanine | cytosol | - | WP_101621902.1 or WP_101621902.1 or WP_101622538.1 or WP_101621403.1 | -
aminopeptidase | Ala-Gln + H2O <-> L-Alanine + L-Glutamine | cytosol | 3.4.13.18 | WP_101621902.1 or WP_101621902.1 or WP_101622538.1 or WP_101621403.1 | -
aminopeptidase | H2O + ala-L-asp-L <-> L-Alanine + L-Aspartate | cytosol | 3.4.13.18 | WP_101621902.1 or WP_101621902.1 or WP_101622538.1 or WP_101621403.1 | -
aminopeptidase | Ala-His + H2O <-> L-Alanine + L-Histidine | cytosol | 3.4.13.18 | WP_101621902.1 or WP_101621902.1 or WP_101622538.1 or WP_101621403.1 | -
methionyl aminopeptidase | met-L-ala-L + H2O + H+ <-> L-Alanine + L-Methionine | cytosol | - | WP_101621902.1 or WP_101621902.1 or WP_101622538.1 or WP_101621403.1 | -
aminopeptidase | H2O + Gly-Met <-> Glycine + L-Methionine | cytosol | 3.4.13.18 | WP_101621902.1 or WP_101621902.1 or WP_101622538.1 or WP_101621403.1 | -
Gly-Leu aminopeptidase | Gly-Leu + H2O <-> Glycine + L-Leucine | cytosol | 3.4.11.2 | WP_101621902.1 or WP_101621902.1 or WP_101622538.1 or WP_101621403.1 | -
methionyl aminopeptidase | H2O + gly-asn-L <-> Glycine + L-Asparagine | cytosol | - | WP_101621902.1 or WP_101621902.1 or WP_101622538.1 or WP_101621403.1 | -
Lysophospholipase L1 (2-acylglycerophosphoethanolamine, n-C16:1) (periplasm) | 1-Acyl-sn-glycero-3-phosphoethanolamine hexadec-9-enoyl + H2O <-> Glycerophosphoethanolamine + hexadecenoate + H+ | cytosol | 3.1.1.5 | WP_101621857.1 | -
Lysophospholipase L2 (2-acylglycerophosphoethanolamine, n-C12:0) | 2-Acyl-sn-glycero-3-phosphoethanolamine dodecanoyl + H2O <-> H+ + Glycerophosphoethanolamine + ddca | cytosol | 3.1.1.5 | WP_101621857.1 | -
Lysophospholipase L1 (2-acylglycerophosphoethanolamine, n-C18:1) (periplasm) | L-2-Lysophosphatidylethanolamine + H2O <-> H+ + Glycerophosphoethanolamine + octadecenoate | cytosol | 3.1.1.5 | WP_101621857.1 | -
Lysophospholipase L2 (2-acylglycerophosphoethanolamine, n-C16:0) | 2-Acyl-sn-glycero-3-phosphoethanolamine (n-C16:0) + H2O <-> Palmitate + H+ + Glycerophosphoethanolamine | cytosol | 3.1.1.5 | WP_101621857.1 | -
Lysophospholipase L1 (2-acylglycerophosphotidate, n-C16:0) (periplasm) | 1-hexadecanoyl-sn-glycerol 3-phosphate + H2O <-> 2 H+ + Glycerol-3-phosphate + Palmitate | cytosol | 3.1.1.5 | WP_101621857.1 | -
isopentadecanoyl-CDPdiacylglycerol:sn-glycerol-3-phosphate 3-phosphatidyltransferase | Glycerol-3-phosphate + CDP-1,2-diisopentadecanoylglycerol <-> Diisopentadecanoylphosphatidylglycerophosphate + CMP | cytosol | 2.7.8.5 | WP_101622806.1 | -
Lysophospholipase L2 (2-acylglycerophosphotidate, n-C12:0) | 2-dodecanoyl-sn-glycerol 3-phosphate + H2O <-> ddca + 2 H+ + Glycerol-3-phosphate | cytosol | 3.1.1.5 | WP_101621857.1 | -
Lysophospholipase L1 (2-acylglycerophosphotidate, n-C12:0) (periplasm) | 1-dodecanoyl-sn-glycerol 3-phosphate + H2O <-> H+ + Glycerol-3-phosphate + ddca | cytosol | 3.1.1.5 | WP_101621857.1 | -
Lysophospholipase L2 (2-acylglycerophosphotidate, n-C18:1) | 2-octadec-11-enoyl-sn-glycerol 3-phosphate + H2O <-> octadecenoate + 2 H+ + Glycerol-3-phosphate | cytosol | 3.1.1.5 | WP_101621857.1 | -
Lysophospholipase L1 (2-acylglycerophosphotidate, n-C18:1) (periplasm) | 1-octadec-11-enoyl-sn-glycerol 3-phosphate + H2O <-> 2 H+ + Glycerol-3-phosphate + octadecenoate | cytosol | 3.1.1.5 | WP_101621857.1 | -
anteisopentadecanoyl-CDPdiacylglycerol:sn-glycerol-3-phosphate 3-phosphatidyltransferase | CDP-1,2-dianteisopentadecanoylglycerol + Glycerol-3-phosphate <-> Dianteisopentadecanoylphosphatidylglycerophosphate + CMP | cytosol | 2.7.8.5 | WP_101622806.1 | -
Phosphatidylglycerol synthase (n-C16:0) | CDP-1,2-dihexadecanoylglycerol + Glycerol-3-phosphate <-> Phosphatidylglycerophosphate dihexadecanoyl + CMP | cytosol | 2.7.8.5 | WP_101622806.1 | -
Phosphatidylglycerol synthase (n-C18:1) | CDP-1,2-dioctadec-11-enoylglycerol + Glycerol-3-phosphate <-> Phosphatidylglycerophosphate dioctadec-11-enoyl + CMP | cytosol | 2.7.8.5 | WP_101622806.1 | -
Lysophospholipase L2 (2-acylglycerophosphotidate, n-C18:0) | 2-octadecanoyl-sn-glycerol 3-phosphate + H2O <-> ocdca + 2 H+ + Glycerol-3-phosphate | cytosol | 3.1.1.5 | WP_101621857.1 | -
Lysophospholipase L1 (2-acylglycerophosphotidate, n-C18:0) (periplasm) | 1-octadecanoyl-sn-glycerol 3-phosphate + H2O <-> H+ + Glycerol-3-phosphate + ocdca | cytosol | 3.1.1.5 | WP_101621857.1 | -
isohexadecanoyl-CDPdiacylglycerol:sn-glycerol-3-phosphate 3-phosphatidyltransferase | Glycerol-3-phosphate + CDP-1,2-diisohexadecanoylglycerol <-> Diisohexadecanoylphosphatidylglycerophosphate + CMP | cytosol | 2.7.8.5 | WP_101622806.1 | -
Lysophospholipase L2 (2-acylglycerophosphotidate, n-C16:1) | 2-hexadec-9-enoyl-sn-glycerol 3-phosphate + H2O <-> 2 H+ + Glycerol-3-phosphate + hexadecenoate | cytosol | 3.1.1.5 | WP_101621857.1 | -
Phosphatidylglycerol synthase (n-C18:0) | Glycerol-3-phosphate + CDP-1,2-dioctadecanoylglycerol <-> Phosphatidylglycerophosphate dioctadecanoyl + CMP | cytosol | 2.7.8.5 | WP_101622806.1 | -
phosphatidylglycerol phosphate phosphatase (n-C18:0) | H2O + Phosphatidylglycerophosphate dioctadecanoyl -> Phosphate + H+ + Phosphatidylglycerol dioctadecanoyl | cytosol | 3.1.3.27 | - | -
stearoyl-cardiolipin synthase | 2 Phosphatidylglycerol dioctadecanoyl -> Glycerol + Stearoylcardiolipin (B. subtilis) | cytosol | - | - | -
Lysophospholipase L2 (2-acylglycerophosphotidate, n-C16:0) | 2-hexadecanoyl-sn-glycerol 3-phosphate + H2O <-> 2 H+ + Glycerol-3-phosphate + Palmitate | cytosol | 3.1.1.5 | WP_101621857.1 | -
Phosphatidylglycerol synthase (n-C14:1) | Glycerol-3-phosphate + CDP-1,2-ditetradec-7-enoylglycerol <-> Phosphatidylglycerophosphate ditetradec-7-enoyl + CMP | cytosol | 2.7.8.5 | WP_101622806.1 | -
Lysophospholipase L2 (2-acylglycerophosphotidate, n-C14:0) | 2-tetradecanoyl-sn-glycerol 3-phosphate + H2O <-> 2 H+ + Glycerol-3-phosphate + Myristic acid | cytosol | 3.1.1.5 | WP_101621857.1 | -
Glycerophosphodiester phosphodiesterase (Glycerophosphoserine) | Glycerophosphoserine + H2O <-> L-Serine + H+ + Glycerol-3-phosphate | cytosol | 3.1.4.46 | WP_165784818.1 or WP_101621782.1 | -
L-Serine hydro-lyase (adding homocysteine) | L-Serine + Homocysteine <-> Cystathionine + H2O | cytosol | 4.2.1.22 | WP_101621914.1 | -
Cystathionine L-homocysteine-lyase (deaminating) | H2O + Cystathionine -> NH3 + Pyruvate + Homocysteine | cytosol | 4.4.1.8 | WP_101621770.1 | -
UTP:pyruvate 2-O-phosphotransferase | UTP + Pyruvate -> UDP + Phosphoenolpyruvate + H+ | cytosol | 2.7.1.40 | WP_101621533.1 | -
CTP:pyruvate 2-O-phosphotransferase | Pyruvate + CTP -> Phosphoenolpyruvate + H+ + CDP | cytosol | 2.7.1.40 | WP_101621533.1 | -
Phosphatidylserine syntase (n-C18:0) | L-Serine + CDP-1,2-dioctadecanoylglycerol -> CMP + 2 H+ + phosphatidylserine dioctadecanoyl | cytosol | 2.7.8.8 | - | -
Phosphatidylserine decarboxylase (n-C18:0) | phosphatidylserine dioctadecanoyl + 2 H+ -> CO2 + phosphatidylethanolamine dioctadecanoyl | cytosol | 4.1.1.65 | - | -
anteisoheptadecanoyl-CDPdiacylglycerol:sn-glycerol-3-phosphate 3-phosphatidyltransferase | Glycerol-3-phosphate + CDP-1,2-dianteisoheptadecanoylglycerol <-> Dianteisoheptadecanoylphosphatidylglycerophosphate + CMP | cytosol | 2.7.8.5 | WP_101622806.1 | -
Phosphatidylglycerol synthase (n-C14:0) | CDP-1,2-ditetradecanoylglycerol + Glycerol-3-phosphate <-> Phosphatidylglycerophosphate ditetradecanoyl + CMP | cytosol | 2.7.8.5 | WP_101622806.1 | -
isoheptadecanoyl-CDPdiacylglycerol:sn-glycerol-3-phosphate 3-phosphatidyltransferase | CDP-1,2-diisoheptadecanoylglycerol + Glycerol-3-phosphate <-> Diisoheptadecanoylphosphatidylglycerophosphate + CMP | cytosol | 2.7.8.5 | WP_101622806.1 | -
Lysophospholipase L1 (2-acylglycerophosphotidate, n-C16:1) (periplasm) | 1-hexadec-9-enoyl-sn-glycerol 3-phosphate + H2O <-> 2 H+ + Glycerol-3-phosphate + hexadecenoate | cytosol | 3.1.1.5 | WP_101621857.1 | -
isotetradecanoyl-CDPdiacylglycerol:sn-glycerol-3-phosphate 3-phosphatidyltransferase | Glycerol-3-phosphate + CDP-1,2-diisotetradecanoylglycerol <-> Diisotetradecanoylphosphatidylglycerophosphate + CMP | cytosol | 2.7.8.5 | WP_101622806.1 | -
Lysophospholipase L1 (2-acylglycerophosphotidate, n-C14:0) (periplasm) | H2O + 1-tetradecanoyl-sn-glycerol 3-phosphate <-> H+ + Glycerol-3-phosphate + Myristic acid | cytosol | 3.1.1.5 | WP_101621857.1 | -
Phosphatidylglycerol synthase (n-C12:0) | Glycerol-3-phosphate + CDP-1,2-didodecanoylglycerol <-> Phosphatidylglycerophosphate didodecanoyl + CMP | cytosol | 2.7.8.5 | WP_101622806.1 | -
Phosphatidylglycerol synthase (n-C16:1) | Glycerol-3-phosphate + CDP-1,2-dihexadec-9-enoylglycerol <-> Phosphatidylglycerophosphate dihexadec-9-enoyl + CMP | cytosol | 2.7.8.5 | WP_101622806.1 | -
Lysophospholipase L2 (2-acylglycerophosphoethanolamine, n-C14:0) | 2-Acyl-sn-glycero-3-phosphoethanolamine tetradecanoyl + H2O <-> Myristic acid + H+ + Glycerophosphoethanolamine | cytosol | 3.1.1.5 | WP_101621857.1 | -
Lysophospholipase L2 (2-acylglycerophosphoethanolamine, n-C18:1) | 2-Acyl-sn-glycero-3-phosphoethanolamine octadec-11-enoyl + H2O <-> H+ + Glycerophosphoethanolamine + octadecenoate | cytosol | 3.1.1.5 | WP_101621857.1 | -
Lysophospholipase L2 (2-acylglycerophosphoethanolamine, n-C18:0) | 2-Acyl-sn-glycero-3-phosphoethanolamine (n-C18:0) + H2O <-> H+ + Glycerophosphoethanolamine + ocdca | cytosol | 3.1.1.5 | WP_101621857.1 | -
Lysophospholipase L1 (2-acylglycerophosphoethanolamine, n-C14:0) (periplasm) | 1-Acyl-sn-glycero-3-phosphoethanolamine tetradecanoyl + H2O <-> H+ + Glycerophosphoethanolamine + Myristic acid | cytosol | 3.1.1.5 | WP_101621857.1 | -
Lysophospholipase L1 (2-acylglycerophosphoethanolamine, n-C12:0) (periplasm) | 1-Acyl-sn-glycero-3-phosphoethanolamine dodecanoyl + H2O <-> H+ + Glycerophosphoethanolamine + ddca | cytosol | 3.1.1.5 | WP_101621857.1 | -
Lysophospholipase L1 (2-acylglycerophosphoethanolamine, n-C16:0) (periplasm) | 1-Acyl-sn-glycero-3-phosphoethanolamine hexadecanoyl + H2O <-> H+ + Palmitate + Glycerophosphoethanolamine | cytosol | 3.1.1.5 | WP_101621857.1 | -
Lysophospholipase L1 (2-acylglycerophosphoglycerol, n-C16:0) (periplasm) | 1-Acyl-sn-glycero-3-phosphoglycerol hexadecanoyl + H2O <-> H+ + Palmitate + Glycerophosphoglycerol | cytosol | 3.1.1.5 | WP_101621857.1 | -
Lysophospholipase L2 (2-acylglycerophosphoglycerol, n-C16:0) | 2-Acyl-sn-glycero-3-phosphoglycerol hexadecanoyl + H2O <-> H+ + Palmitate + Glycerophosphoglycerol | cytosol | 3.1.1.5 | WP_101621857.1 | -
Glycerophosphodiester phosphodiesterase (Glycerophosphoglycerol) | Glycerophosphoglycerol + H2O -> Glycerol + H+ + Glycerol-3-phosphate | cytosol | 3.1.4.46 | WP_165784818.1 or WP_101621782.1 | -
Lysophospholipase L1 (2-acylglycerophosphoglycerol, n-C16:1) (periplasm) | 1-Acyl-sn-glycero-3-phosphoglycerol hexadec-9-enoyl + H2O <-> H+ + Glycerophosphoglycerol + hexadecenoate | cytosol | 3.1.1.5 | WP_101621857.1 | -
Lysophospholipase L2 (2-acylglycerophosphoglycerol, n-C12:0) | 2-Acyl-sn-glycero-3-phosphoglycerol dodecanoyl + H2O <-> H+ + ddca + Glycerophosphoglycerol | cytosol | 3.1.1.5 | WP_101621857.1 | -
Lysophospholipase L1 (2-acylglycerophosphoglycerol, n-C12:0) (periplasm) | 1-Acyl-sn-glycero-3-phosphoglycerol dodecanoyl + H2O <-> H+ + ddca + Glycerophosphoglycerol | cytosol | 3.1.1.5 | WP_101621857.1 | -
Lysophospholipase L1 (2-acylglycerophosphoglycerol, n-C18:0) (periplasm) | 1-Acyl-sn-glycero-3-phosphoglycerol octadecanoyl + H2O <-> H+ + ocdca + Glycerophosphoglycerol | cytosol | 3.1.1.5 | WP_101621857.1 | -
Lysophospholipase L2 (2-acylglycerophosphoglycerol, n-C18:0) | 2-Acyl-sn-glycero-3-phosphoglycerol octadecanoyl + H2O <-> H+ + ocdca + Glycerophosphoglycerol | cytosol | 3.1.1.5 | WP_101621857.1 | -
Lysophospholipase L1 (2-acylglycerophosphoglycerol, n-C14:1) (periplasm) | 1-Acyl-sn-glycero-3-phosphoglycerol tetradec-7-enoyl + H2O <-> H+ + Glycerophosphoglycerol + tetradecenoate | cytosol | 3.1.1.5 | WP_101621857.1 | -
Lysophospholipase L2 (2-acylglycerophosphoglycerol, n-C14:0) | 2-Acyl-sn-glycero-3-phosphoglycerol tetradecanoyl + H2O <-> H+ + Glycerophosphoglycerol + Myristic acid | cytosol | 3.1.1.5 | WP_101621857.1 | -
Lysophospholipase L2 (2-acylglycerophosphoglycerol, n-C18:1) | 2-Acyl-sn-glycero-3-phosphoglycerol octadec-11-enoyl + H2O <-> H+ + Glycerophosphoglycerol + octadecenoate | cytosol | 3.1.1.5 | WP_101621857.1 | -
Lysophospholipase L1 (2-acylglycerophosphoglycerol, n-C14:0) (periplasm) | 1-Acyl-sn-glycero-3-phosphoglycerol tetradecanoyl + H2O <-> H+ + Glycerophosphoglycerol + Myristic acid | cytosol | 3.1.1.5 | WP_101621857.1 | -
Lysophospholipase L1 (2-acylglycerophosphoglycerol, n-C18:1) (periplasm) | 1-Acyl-sn-glycero-3-phosphoglycerol octadec-11-enoyl + H2O <-> H+ + Glycerophosphoglycerol + octadecenoate | cytosol | 3.1.1.5 | WP_101621857.1 | -
Lysophospholipase L2 (2-acylglycerophosphoglycerol, n-C16:1) | 2-Acyl-sn-glycero-3-phosphoglycerol hexadec-9-enoyl + H2O <-> H+ + Glycerophosphoglycerol + hexadecenoate | cytosol | 3.1.1.5 | WP_101621857.1 | -
fatty-acid--CoA ligase (hexadecenoate), peroxisomal | ATP + CoA + hexadecenoate -> Hexadecenoyl-CoA + PPi + AMP | cytosol | - | WP_101622743.1 or WP_101623078.1 or WP_101622607.1 or WP_101622742.1 | -
Lysophospholipase L2 (2-acylglycerophosphoethanolamine, n-C16:1) | 2-Acyl-sn-glycero-3-phosphoethanolamine hexadec-9-enoyl + H2O <-> H+ + Glycerophosphoethanolamine + hexadecenoate | cytosol | 3.1.1.5 | WP_101621857.1 | -
Lysophospholipase L1 (2-acylglycerophosphoethanolamine, n-C14:1) (periplasm) | 1-Acyl-sn-glycero-3-phosphoethanolamine tetradec-7-enoyl + H2O <-> H+ + Glycerophosphoethanolamine + tetradecenoate | cytosol | 3.1.1.5 | WP_101621857.1 | -
fatty-acid--CoA ligase (octadecenoate) | ATP + CoA + octadecenoate -> Octadecenoyl-CoA + PPi + AMP | cytosol | - | WP_101622743.1 or WP_101623078.1 or WP_101622607.1 or WP_101622742.1 | -
1-tetradecanoyl-sn-glycerol 3-phosphate O-acyltransferase (n-C14:0) | Myristoyl-ACP + 1-tetradecanoyl-sn-glycerol 3-phosphate + H+ -> ACP + 1,2-ditetradecanoyl-sn-glycerol 3-phosphate | cytosol | 2.3.1.51 | WP_101621987.1 or WP_101622817.1 | -
CDP-diacylglycerol synthetase (n-C14:0) | CTP + 1,2-ditetradecanoyl-sn-glycerol 3-phosphate -> PPi + H+ + CDP-1,2-ditetradecanoylglycerol | cytosol | 2.7.7.41 | WP_101623072.1 | -
isohexadecanoyl-phosphatidate cytidylyltransferase | 1,2-diisohexadecanoyl-sn-glycerol 3-phosphate + CTP -> CDP-1,2-diisohexadecanoylglycerol + PPi + H+ | cytosol | 2.7.7.41 | WP_101623072.1 | -
Lactose galactohydrolase | LACT + H2O <-> Galactose + D-Glucose | cytosol | 3.2.1.108, 3.2.1.23 | WP_101621314.1 or WP_101622546.1 or WP_101622140.1 or WP_101622611.1 or WP_101621740.1 | -
Maltodextrin glucosidase (maltopentaose) | Maltopentaose + H2O <-> Maltotetraose + D-Glucose | cytosol | - | WP_243394298.1 | -
Maltodextrin glucosidase (maltohexaose) | H2O + Maltohexaose <-> D-Glucose + Maltopentaose | cytosol | - | WP_243394298.1 | -
Maltodextrin glucosidase (maltotetraose) | H2O + Maltotetraose <-> D-Glucose + Amylotriose | cytosol | - | WP_101622193.1 | -
D-glucose aldose-ketose-isomerase | D-Glucose <-> D-Fructose | cytosol | 5.3.1.5 | WP_101621831.1 | -
ATP:D-fructose 6-phosphotransferase | D-Fructose + ATP -> ADP + H+ + D-fructose-6-phosphate | cytosol | 2.7.1.1, 2.7.1.4 | WP_101622733.1 | -
D-glucose-6-phosphate aldose-ketose-isomerase | D-glucose-6-phosphate <-> D-fructose-6-phosphate | cytosol | 5.3.1.9 | WP_101622590.1 | -
Maltodextrin glucosidase (maltoheptaose) | Maltoheptaose + H2O <-> D-Glucose + Maltohexaose | cytosol | - | WP_101622193.1 | -
Amylomaltase (maltohexaose) | Maltose + Maltohexaose <-> D-Glucose + Maltoheptaose | cytosol | 2.4.1.25 | WP_101622568.1 | -
Maltodextrin phosphorylase (maltohexaose) | Phosphate + Maltohexaose <-> Glucose-1-phosphate + Maltopentaose | cytosol | - | WP_101621869.1 | -
Maltodextrin phosphorylase (maltopentaose) | Phosphate + Maltopentaose <-> Glucose-1-phosphate + Maltotetraose | cytosol | - | WP_101621869.1 | -
1,4-alpha-glucan-branching enzyme | Glycogen + Phosphate <-> glycogen(n-1) + Glucose-1-phosphate | cytosol | - | WP_101621869.1 | -